Path2Models BMID000000140882: genome-scale metabolic model of Streptococcus pyogenes serotype M1 (strain ATCC BAA-947 / MGAS5005)
Generated automatically from KEGG and MetaCyc with the SuBliMinaL Toolbox for the Path2Models project (PMID 24180668). The file also holds 1423 placeholder transport steps without genes, one for each metabolite, which are not listed.

The model has 1325 reactions, 2786 metabolites and 1003 genes. Metabolites by compartment: intracellular 1377, extracellular 1376, biomass 33.
The model assigns no subsystems; reactions are grouped by the KEGG pathway of their KEGG reaction, so a group may be only a fragment of its pathway. Arrows are two-way because the pipeline did not curate directions.

Subsystems (reactions, genes):
- Reactions with no subsystem: 548, 349
- Purine metabolism: 94, 117
- Pyrimidine metabolism: 75, 89
- Fatty acid biosynthesis: 48, 13
- Glycolysis / Gluconeogenesis: 45, 54
- Pyruvate metabolism: 33, 55
- Amino sugar and nucleotide sugar metabolism: 27, 48
- One carbon pool by folate: 27, 23
- Pentose phosphate pathway: 25, 34
- Aminoacyl-tRNA biosynthesis: 25, 51
- Starch and sucrose metabolism: 23, 30
- Galactose metabolism: 22, 41
- Alanine, aspartate and glutamate metabolism: 22, 27
- Folate biosynthesis: 22, 16
- Arginine and proline metabolism: 21, 23
- Carbon fixation in photosynthetic organisms: 20, 27
- Carbon fixation pathways in prokaryotes: 20, 41
- Nicotinate and nicotinamide metabolism: 20, 18
- Citrate cycle (TCA cycle): 19, 17
- Butanoate metabolism: 19, 29
- Methane metabolism: 17, 32
- Peptidoglycan biosynthesis: 17, 27
- Valine, leucine and isoleucine degradation: 16, 12
- Cysteine and methionine metabolism: 16, 20
- Fructose and mannose metabolism: 15, 22
- Pantothenate and CoA biosynthesis: 15, 18
- Glycerophospholipid metabolism: 15, 23
- Aminobenzoate degradation: 15, 20
- Glyoxylate and dicarboxylate metabolism: 14, 16
- Terpenoid backbone biosynthesis: 14, 25
- Phenylalanine, tyrosine and tryptophan biosynthesis: 13, 21
- Glycerolipid metabolism: 11, 17
- Phenylalanine metabolism: 10, 6
- Thiamine metabolism: 9, 7
- Glycine, serine and threonine metabolism: 8, 16
- Propanoate metabolism: 8, 15
- Cyanoamino acid metabolism: 8, 9
- Histidine metabolism: 8, 16
- Glutathione metabolism: 8, 8
- Streptomycin biosynthesis: 8, 13
- Vitamin B6 metabolism: 8, 3
- Biotin metabolism: 8, 5
- Valine, leucine and isoleucine biosynthesis: 7, 3
- Porphyrin and chlorophyll metabolism: 7, 5
- Pentose and glucuronate interconversions: 6, 16
- Ascorbate and aldarate metabolism: 6, 18
- Biosynthesis of unsaturated fatty acids: 6, 6
- Fatty acid degradation: 6, 9
- Tyrosine metabolism: 6, 20
- Bisphenol degradation: 6, 4
- Selenocompound metabolism: 6, 9
- Steroid degradation: 6, 0
- Inositol phosphate metabolism: 5, 4
- Synthesis and degradation of ketone bodies: 5, 7
- Benzoate degradation: 5, 13
- Nitrogen metabolism: 5, 5
- D-Glutamine and D-glutamate metabolism: 5, 9
- Tryptophan metabolism: 4, 5
- Xylene degradation: 4, 3
- Taurine and hypotaurine metabolism: 4, 6
- Polyketide sugar unit biosynthesis: 4, 8
- Polycyclic aromatic hydrocarbon degradation: 4, 7
- Riboflavin metabolism: 4, 5
- Fatty acid elongation: 3, 4
- Glucosinolate biosynthesis: 3, 3
- D-Alanine metabolism: 3, 8
- Chloroalkane and chloroalkene degradation: 3, 4
- Limonene and pinene degradation: 3, 8
- alpha-Linolenic acid metabolism: 3, 1
- Lysine degradation: 2, 3
- Sulfur metabolism: 2, 4
- Lysine biosynthesis: 2, 5
- Dioxin degradation: 2, 3
- Arachidonic acid metabolism: 2, 1
- Naphthalene degradation: 2, 3
- Styrene degradation: 2, 2
- Lipoic acid metabolism: 2, 5
- Sphingolipid metabolism: 2, 1
- Retinol metabolism: 2, 2
- Glycosaminoglycan degradation: 2, 2
- Phenylpropanoid biosynthesis: 2, 1
- Butirosin and neomycin biosynthesis: 1, 2
- Biosynthesis of vancomycin group antibiotics: 1, 2
- Tetracycline biosynthesis: 1, 4
- Aflatoxin biosynthesis: 1, 4
- Zeatin biosynthesis: 1, 1
- Penicillin and cephalosporin biosynthesis: 1, 1
- Stilbenoid, diarylheptanoid and gingerol biosynthesis: 1, 1
- Biosynthesis of ansamycins: 1, 1
- Phosphonate and phosphinate metabolism: 1, 1
- Ethylbenzene degradation: 1, 7
- beta-Alanine metabolism: 1, 1
- Caprolactam degradation: 1, 0
- Tropane, piperidine and pyridine alkaloid biosynthesis: 1, 1

Biomass reaction BIOMASS_REACTION: glycine + L-tyrosine zwitterion + L-aspartate(1-) + L-lysinium(1+) + L-threonine zwitterion + L-isoleucine zwitterion + L-leucine zwitterion + L-valine zwitterion + L-argininium(1+) + L-asparagine zwitterion + glutamate(1-) + L-glutamine zwitterion + L-proline + L-histidine zwitterion + L-alanine zwitterion + L-serine + L-cysteine zwitterion + L-methionine zwitterion + L-phenylalanine + L-tryptophan zwitterion + AMP + GMP(3-) + CMP + UMP(2-) + dAMP + dGMP(2-) + dCMP(2-) + dTMP + glycogen + ATP => ADP + phosphate + biomass